MetaCyc:L-tyrosine degradation I in an organism or community that the file does not name
Subsystem of Model Exported from COBRA Toolbox (emilpaulitz/PCM), a genome-scale metabolic model of an organism or community that the file does not name. It holds 8 reactions and 4 genes.

1. L-tyrosine:2-oxoglutarate aminotransferase (R00734_EXP_1)
   alpha-Ketoglutarate, 2-Oxoglutarate + H+, proton + L-Tyrosine → Glutamate + 3-(4-Hydroxyphenyl)pyruvate  (chloroplast)
   Genes: ATSus_1_1G63880

2. L-tyrosine:2-oxoglutarate aminotransferase (reversible) (R00734_REV_EXP_1)
   Glutamate + 3-(4-Hydroxyphenyl)pyruvate → alpha-Ketoglutarate, 2-Oxoglutarate + H+, proton + L-Tyrosine  (chloroplast)
   Genes: ATSus_1_1G63880

3. L-tyrosine:2-oxoglutarate aminotransferase (R00734_EXP_2)
   alpha-Ketoglutarate, 2-Oxoglutarate + H+, proton + L-Tyrosine → Glutamate + 3-(4-Hydroxyphenyl)pyruvate  (chloroplast)
   Genes: ATSus_1_2G21910

4. L-tyrosine:2-oxoglutarate aminotransferase (reversible) (R00734_REV_EXP_2)
   Glutamate + 3-(4-Hydroxyphenyl)pyruvate → alpha-Ketoglutarate, 2-Oxoglutarate + H+, proton + L-Tyrosine  (chloroplast)
   Genes: ATSus_1_2G21910

5. L-tyrosine:2-oxoglutarate aminotransferase (R00734_EXP_3)
   alpha-Ketoglutarate, 2-Oxoglutarate + H+, proton + L-Tyrosine → Glutamate + 3-(4-Hydroxyphenyl)pyruvate  (chloroplast)
   Genes: ATSus_1_4G39200

6. L-tyrosine:2-oxoglutarate aminotransferase (reversible) (R00734_REV_EXP_3)
   Glutamate + 3-(4-Hydroxyphenyl)pyruvate → alpha-Ketoglutarate, 2-Oxoglutarate + H+, proton + L-Tyrosine  (chloroplast)
   Genes: ATSus_1_4G39200

7. 4-fumarylacetoacetate fumarylhydrolase (R01364)
   2 H+, proton + Acetoacetate + Fumarate → H2O, water + 4-Fumarylacetoacetate  (chloroplast)
   Note: Evidence and GPR from Uniprot or BRENDA

8. 4-hydroxyphenylpyruvate:oxygen oxidoreductase (hydroxylating,decarboxylating); 1.13.11.27 (R02521)
   O2, oxygen + 3-(4-Hydroxyphenyl)pyruvate → Homogentisate + CO2, carbon dioxide  (chloroplast)
   Genes: At1g06570

Genes: ATSus_1_1G63880, ATSus_1_2G21910, ATSus_1_4G39200, At1g06570